Pichia pastoris GEM model (Ampholyt/ppa-yli-comparison): Riboflavin Metabolism
Organism: Komagataella pastoris
14 reactions.

- H2O + FMN ⇌ Phosphate + Riboflavin in the extracellular space. acid phosphatase, extracellular (secreted) (EC 3.1.3.102, 3.1.3.2), no gene assigned.
- ATP + Riboflavin ⇌ H+ + ADP + FMN in the mitochondria. riboflavin kinase, mitochondrial (EC 2.7.1.26), no gene assigned.
- H2O + H+ + 2,5-Diamino-6-(5'-phosphoribosylamino)-4-pyrimidineone ⇌ Ammonium + 5-Amino-6-(5'-phosphoribosylamino)uracil in the cytosol. diaminohydroxyphosphoribosylaminopryrimidine deaminase (25drapp) (EC 3.5.4.26), no gene assigned.
- NADP + 5-Amino-6-(5'-phosphoribitylamino)uracil ⇌ H+ + NADPH + 5-Amino-6-(5'-phosphoribosylamino)uracil in the cytosol. 5-amino-6-(5-phosphoribosylamino)uracil reductase (EC 1.1.1.193), no gene assigned.
- H2O + FAD ⇌ 2 H+ + AMP + FMN in the cytosol. FAD diphosphatase (EC 3.6.1.18, 3.6.1.9), no gene assigned.
- H+ + ATP + FMN ⇌ Diphosphate + FAD in the cytosol. FMN adenylyltransferase (EC 2.7.7.2), no gene assigned.
- Riboflavin + ATP ⇌ H+ + ADP + FMN in the cytosol. riboflavin kinase (EC 2.7.1.26), no gene assigned.
- D-Ribulose 5-phosphate ⇌ H+ + Formate + 3,4-dihydroxy-2-butanone 4-phosphate in the cytosol. 3,4-Dihydroxy-2-butanone-4-phosphate synthase (EC 4.1.99.12), no gene assigned.
- 4-(1-D-Ribitylamino)-5-aminouracil + 3,4-dihydroxy-2-butanone 4-phosphate ⇌ 2 H2O + Phosphate + 6,7-Dimethyl-8-(1-D-ribityl)lumazine in the cytosol. riboflavin synthase (EC 2.5.1.78, 2.5.1.9), no gene assigned.
- 2 6,7-Dimethyl-8-(1-D-ribityl)lumazine ⇌ 4-(1-D-Ribitylamino)-5-aminouracil + Riboflavin in the cytosol. riboflavin synthase (EC 2.5.1.9), no gene assigned.
- H2O + 5-Amino-6-(5'-phosphoribitylamino)uracil ⇌ Phosphate + 4-(1-D-Ribitylamino)-5-aminouracil in the cytosol. pyrimidine phosphatase (EC 3.1.3.-, 3.1.3.104), no gene assigned.
- 3 H2O + GTP ⇌ Diphosphate + 2 H+ + Formate + 2,5-Diamino-6-hydroxy-4-(5'-phosphoribosylamino)-pyrimidine in the cytosol. GTP cyclohydrolase II, no gene assigned.
- H+ + NADPH + 2,5-Diamino-6-hydroxy-4-(5'-phosphoribosylamino)-pyrimidine ⇌ NADP + 2,5-diamino-6-ribitylamino-4(3H)-pyrimidinone 5'-phosphate in the cytosol. 2,5-diamino-6-ribosylamino-4(3H)-pyrimidinone 5'-phosphate reductase (nadph), no gene assigned.
- H2O + H+ + 2,5-diamino-6-ribitylamino-4(3H)-pyrimidinone 5'-phosphate ⇌ Ammonium + 5-Amino-6-(5'-phosphoribitylamino)uracil in the cytosol. 2,5-diamino-6-ribitylamino-4(3H)-pyrimidinone 5'-phosphate deaminase, no gene assigned.